Purine metabolism in Aspergillus nidulans FGSC A4
Subsystem of Aspergillus_nidulans_FGSC_A4_GCF_000149205.2-O--119.93548155246953 (zoey-rw/soil_microbe_GEMs), a genome-scale metabolic model of Aspergillus nidulans FGSC A4. It holds 10 reactions and 6 genes.
The model file names no subsystems; reactions are grouped by the subsystem or pathway that their identifiers have in BiGG, VMH, KEGG or MetaCyc, so a group may be only a fragment of its pathway.

1. Xanthosine ribohydrolase (3.2.2.1) (UF01739_C)
   H2O + xanthosine <-> D-ribose + 9H-xanthine  (cytosol)

2. 2'-Deoxyadenosine 5'-diphosphate:oxidized-thioredoxin 2'-oxidoreductase (1.17.4.1) (UF00455_C)
   ADP(3-) + reduced thioredoxin -> dADP(3-) + H2O + oxidized thioredoxin  (cytosol)
   Genes: XP_661984.1

3. ATP:dADP phosphotransferase (2.7.4.6) (UF01456_C)
   ATP(4-) + dADP(3-) <-> ADP(3-) + dATP(4-)  (cytosol)
   Genes: XP_681485.1

4. ATP:adenosine 5'-phosphotransferase (2.7.1.20|2.7.1.74) (UF01315_C)
   adenosine + ATP(4-) <-> ADP(3-) + AMP(2-) + H+  (cytosol)
   Genes: XP_659876.1

5. ATP:ADP phosphotransferase (2.7.4.6) (UF01447_CM)
   ADP(3-) [cytosol] + ATP(4-) [mitochondrion] + H+ [mitochondrion] -> ADP(3-) [mitochondrion] + ATP(4-) [cytosol] + H+ [mitochondrion]
   Genes: XP_681485.1

6. ATP:GDP phosphotransferase (2.7.4.6) (UF01448_C)
   ATP(4-) + GDP(3-) <-> ADP(3-) + GTP(4-)  (cytosol)
   Genes: XP_681485.1

7. ATP:dGDP phosphotransferase (2.7.4.6) (UF01453_C)
   ATP(4-) + dGDP(3-) <-> ADP(3-) + dGTP(4-)  (cytosol)
   Genes: XP_681485.1

8. ATP:GMP phosphotransferase (2.7.4.8) (UF01459_C)
   ATP(4-) + GMP(2-) -> ADP(3-) + GDP(3-)  (cytosol)
   Genes: XP_658999.1

9. ATP diphosphate-lyase (cyclizing; 3'.5'-cyclic-AMP-forming) (4.6.1.1) (UF02152_C)
   ATP(4-) -> 3',5'-cyclic AMP(1-) + diphosphate(3-)  (cytosol)
   Genes: XP_661517.1

10. adenosine 3'.5'-phosphate 5'-nucleotidohydrolase (3.1.4.17|3.1.4.53) (UF01700_C)
   3',5'-cyclic AMP(1-) + H2O -> AMP(2-) + H+  (cytosol)
   Genes: XP_660344.1